One subsystem of AGORA2 Acinetobacter baumannii NIPH 528, a genome-scale metabolic model of Acinetobacter baumannii NIPH 528, version 2.01: 4 reactions and 8 genes.

- Malonate + H+ → Acetate + CO2 in the cytosol. Malonate decarboxylase (EC 4.1.1.89), encoded by F916_RS11615 and unknown gene and F916_RS11625 and unknown genes and F916_RS11635 and F916_RS11630.
- NADP+ + Protein dithiol ⇌ H+ + NADPH + Protein disulfide in the cytosol. NADPH protein-disulfide oxidoreductase, encoded by F916_RS21385.
- Ubiquinone-8 + Tricarballylate → cis-Aconitate + Ubiquinol-8 in the cytosol. Tricarballylate oxidase, encoded by F916_RS07555 and F916_RS07550.
- H2O + Peptide-L-methionine + Oxidized thioredoxin ⇌ Peptide-L-methionine (R)-S-oxide + Reduced thioredoxin in the cytosol. Peptide-methionine thioredoxin-disulfide S-oxidoreductase, encoded by F916_RS11840.

Subsystem: Others